Fatty acid synthesis in Acinetobacter baumannii IS 123
Subsystem of AGORA2 Acinetobacter baumannii IS 123, a genome-scale metabolic model of Acinetobacter baumannii IS 123, version 2.01. It holds 131 reactions and 24 genes.

1. 10-methyl-trans-undec-2-enoyl-ACPNAD+ oxidoreductase (A-specific), EC 1.3.1.9
   10-methyl-trans-undec-2-enoyl-ACP + H+ + NADH -> 10-methyl-undecanoyl-ACP + NAD+  (cytosol)
   Genes: ACINIS123_RS08100
   MetaNetX MNXR27722

2. 10-methyl-undecanoyl-ACPmalonyl-[acyl-carrier-protein] C-acyltransferase (decarboxylating), EC 2.3.1.41
   10-methyl-undecanoyl-ACP + H+ + Malonyl-[acyl-carrier protein] -> 12-methyl-3-oxo-tridecanoyl-ACP + acyl carrier protein + CO2  (cytosol)
   Genes: ACINIS123_RS12025 and unknown gene
   MetaNetX MNXR47572

3. 12-methyl-3-oxo-tridecanoyl-ACPNADP+ oxidoreductase, EC 1.1.1.100
   12-methyl-3-oxo-tridecanoyl-ACP + H+ + NADPH <-> 12-methyl-3-hydroxy-tridecanoyl-ACP + NADP+  (cytosol)
   Genes: ACINIS123_RS18910 or ACINIS123_RS22295 or ACINIS123_RS18975 or ACINIS123_RS18245 or ACINIS123_RS21405
   MetaNetX MNXR27700

4. Fatty-acyl-ACP synthase (n-C14:0ACP), reversed
   acyl carrier protein + CO2 + H2O + Myristoyl-ACP (n-C14:0ACP) + 2 NADP+ -> Dodecanoyl-ACP (n-C12:0ACP) + 3 H+ + Malonyl-[acyl-carrier protein] + 2 NADPH  (cytosol)
   MetaNetX MNXR55397

5. 3-oxoacyl-[acyl-carrier-protein] synthase (n-C14:0), EC 2.3.1.41
   Dodecanoyl-ACP (n-C12:0ACP) + H+ + Malonyl-[acyl-carrier protein] -> 3-Oxotetradecanoyl-[acyl-carrier protein] + acyl carrier protein + CO2  (cytosol)
   Genes: (unknown gene and ACINIS123_RS12025) or (ACINIS123_RS18450 or ACINIS123_RS19605)
   MetaNetX MNXR81382

6. 3-oxoacyl-[acyl-carrier-protein] reductase (n-C14:0), EC 1.1.1.100
   3-Oxotetradecanoyl-[acyl-carrier protein] + H+ + NADPH <-> (R)-3-Hydroxytetradecanoyl-[acyl-carrier protein] + NADP+  (cytosol)
   Genes: ACINIS123_RS21405 or ACINIS123_RS18245 or ACINIS123_RS18975 or ACINIS123_RS18910 or ACINIS123_RS22295
   MetaNetX MNXR68185

7. 3-hydroxyacyl-[acyl-carrier-protein] dehydratase (n-C14:0), EC 4.2.1.59
   (R)-3-Hydroxytetradecanoyl-[acyl-carrier protein] -> H2O + trans-Tetradec-2-enoyl-[acyl-carrier protein]  (cytosol)
   MetaNetX MNXR68170

8. enoyl-[acyl-carrier-protein] reductase (NADH) (n-C14:0), EC 1.3.1.9
   H+ + NADH + trans-Tetradec-2-enoyl-[acyl-carrier protein] -> Myristoyl-ACP (n-C14:0ACP) + NAD+  (cytosol)
   Genes: ACINIS123_RS08100
   MetaNetX MNXR68773

9. 3-oxoacyl-[acyl-carrier-protein] synthase (n-C16:0), EC 2.3.1.41
   H+ + Malonyl-[acyl-carrier protein] + Myristoyl-ACP (n-C14:0ACP) -> 3-Oxohexadecanoyl-[acyl-carrier protein] + acyl carrier protein + CO2  (cytosol)
   Genes: (ACINIS123_RS12025 and unknown gene) or (ACINIS123_RS18450 or ACINIS123_RS19605)
   MetaNetX MNXR81383

10. 3-oxoacyl-[acyl-carrier-protein] reductase (n-C16:0), EC 1.1.1.100
   3-Oxohexadecanoyl-[acyl-carrier protein] + H+ + NADPH <-> R-3-hydroxypalmitoyl-[acyl-carrier protein] + NADP+  (cytosol)
   Genes: ACINIS123_RS18975 or ACINIS123_RS18910 or ACINIS123_RS22295 or ACINIS123_RS18245 or ACINIS123_RS21405
   MetaNetX MNXR68186

11. 3-oxoacyl-[acyl-carrier-protein] synthase (n-C10:0), EC 2.3.1.41
   H+ + Malonyl-[acyl-carrier protein] + Octanoyl-ACP (n-C8:0ACP) -> 3-Oxodecanoyl-[acyl-carrier protein] + acyl carrier protein + CO2  (cytosol)
   Genes: (ACINIS123_RS12025 and unknown gene) or (ACINIS123_RS19605 or ACINIS123_RS18450)
   MetaNetX MNXR81380

12. 3-oxoacyl-[acyl-carrier-protein] reductase (n-C10:0), EC 1.1.1.100
   3-Oxodecanoyl-[acyl-carrier protein] + H+ + NADPH <-> (R)-3-Hydroxydecanoyl-[acyl-carrier protein] + NADP+  (cytosol)
   Genes: ACINIS123_RS21405 or ACINIS123_RS18245 or ACINIS123_RS18975 or ACINIS123_RS18910 or ACINIS123_RS22295
   MetaNetX MNXR68183

13. 3-hydroxyacyl-[acyl-carrier-protein] dehydratase (n-C10:0), EC 4.2.1.59
   (R)-3-Hydroxydecanoyl-[acyl-carrier protein] -> H2O + trans-Dec-2-enoyl-[acyl-carrier protein]  (cytosol)
   MetaNetX MNXR68167

14. enoyl-[acyl-carrier-protein] reductase (NADH) (n-C10:0), EC 1.3.1.9
   H+ + NADH + trans-Dec-2-enoyl-[acyl-carrier protein] -> Decanoyl-ACP (n-C10:0ACP) + NAD+  (cytosol)
   Genes: ACINIS123_RS08100
   MetaNetX MNXR68768

15. 3-oxoacyl-[acyl-carrier-protein] synthase (n-C12:0), EC 2.3.1.41
   Decanoyl-ACP (n-C10:0ACP) + H+ + Malonyl-[acyl-carrier protein] -> 3-Oxododecanoyl-[acyl-carrier protein] + acyl carrier protein + CO2  (cytosol)
   Genes: (ACINIS123_RS12025 and unknown gene) or (ACINIS123_RS18450 or ACINIS123_RS19605)
   MetaNetX MNXR81381

16. 3-oxoacyl-[acyl-carrier-protein] reductase (n-C12:0), EC 1.1.1.100
   3-Oxododecanoyl-[acyl-carrier protein] + H+ + NADPH <-> (R)-3-Hydroxydodecanoyl-[acyl-carrier protein] + NADP+  (cytosol)
   Genes: ACINIS123_RS22295 or ACINIS123_RS18910 or ACINIS123_RS18975 or ACINIS123_RS21405 or ACINIS123_RS18245
   MetaNetX MNXR68184

17. 3-hydroxyacyl-[acyl-carrier-protein] dehydratase (n-C12:0), EC 4.2.1.59
   (R)-3-Hydroxydodecanoyl-[acyl-carrier protein] -> H2O + trans-Dodec-2-enoyl-[acyl-carrier protein]  (cytosol)
   MetaNetX MNXR68168

18. enoyl-[acyl-carrier-protein] reductase (NADH) (n-C12:0), EC 1.3.1.9
   H+ + NADH + trans-Dodec-2-enoyl-[acyl-carrier protein] -> Dodecanoyl-ACP (n-C12:0ACP) + NAD+  (cytosol)
   Genes: ACINIS123_RS08100
   MetaNetX MNXR68770

19. 10-methyl-dodecanoyl-ACPmalonyl-[acyl-carrier-protein] C-acyltransferase (decarboxylating), EC 2.3.1.41
   10-methyl-dodecanoyl-ACP + H+ + Malonyl-[acyl-carrier protein] -> 12-methyl-3-oxo-tetra-decanoyl-ACP + acyl carrier protein + CO2  (cytosol)
   Genes: unknown gene and ACINIS123_RS12025
   MetaNetX MNXR47558

20. 12-methyl-3-oxo-tetra-decanoyl-ACPNADP+ oxidoreductase, EC 1.1.1.100
   12-methyl-3-oxo-tetra-decanoyl-ACP + H+ + NADPH <-> 12-methyl-3-hydroxy-tetra-decanoyl-ACP + NADP+  (cytosol)
   Genes: ACINIS123_RS18975 or ACINIS123_RS18910 or ACINIS123_RS22295 or ACINIS123_RS21405 or ACINIS123_RS18245
   MetaNetX MNXR27650

21. 12-methyl-3-hydroxy-tetra-decanoyl-ACP hydro-lyase, EC 4.2.1.59
   12-methyl-3-hydroxy-tetra-decanoyl-ACP -> 12-methyl-trans-tetra-dec-2-enoyl-ACP + H2O  (cytosol)
   MetaNetX MNXR27651

22. 12-methyl-trans-tetra-dec-2-enoyl-ACPNAD+ oxidoreductase (A-specific), EC 1.3.1.9
   12-methyl-trans-tetra-dec-2-enoyl-ACP + H+ + NADH -> 12-methyl-tetra-decanoyl-ACP + NAD+  (cytosol)
   Genes: ACINIS123_RS08100
   MetaNetX MNXR27711

23. 12-methyl-tetra-decanoyl-ACPmalonyl-[acyl-carrier-protein] C-acyltransferase (decarboxylating), EC 2.3.1.41
   12-methyl-tetra-decanoyl-ACP + H+ + Malonyl-[acyl-carrier protein] -> 14-methyl-3-oxo-hexa-decanoyl-ACP + acyl carrier protein + CO2  (cytosol)
   Genes: ACINIS123_RS12025 and unknown gene
   MetaNetX MNXR47559

24. 14-methyl-3-oxo-hexa-decanoyl-ACPNADP+ oxidoreductase, EC 1.1.1.100
   14-methyl-3-oxo-hexa-decanoyl-ACP + H+ + NADPH <-> 14-methyl-3-hydroxy-hexa-decanoyl-ACP + NADP+  (cytosol)
   Genes: ACINIS123_RS18245 or ACINIS123_RS21405 or ACINIS123_RS18910 or ACINIS123_RS22295 or ACINIS123_RS18975
   MetaNetX MNXR27654

25. 14-methyl-3-hydroxy-hexa-decanoyl-ACP hydro-lyase, EC 4.2.1.59
   14-methyl-3-hydroxy-hexa-decanoyl-ACP -> 14-methyl-trans-hexa-dec-2-enoyl-ACP + H2O  (cytosol)
   MetaNetX MNXR27655

26. 14-methyl-trans-hexa-dec-2-enoyl-ACPNAD+ oxidoreductase (A-specific), EC 1.3.1.9
   14-methyl-trans-hexa-dec-2-enoyl-ACP + H+ + NADH -> 14-methyl-hexa-decanoyl-ACP + NAD+  (cytosol)
   Genes: ACINIS123_RS08100
   MetaNetX MNXR27712

27. 11-methyl-dodecanoyl-ACPmalonyl-[acyl-carrier-protein] C-acyltransferase (decarboxylating), EC 2.3.1.41
   11-methyl-dodecanoyl-ACP + H+ + Malonyl-[acyl-carrier protein] -> 13-methyl-3-oxo-tetra-decanoyl-ACP + acyl carrier protein + CO2  (cytosol)
   Genes: ACINIS123_RS12025 and unknown gene
   MetaNetX MNXR47565

28. 13-methyl-3-oxo-tetra-decanoyl-ACPNADP+ oxidoreductase, EC 1.1.1.100
   13-methyl-3-oxo-tetra-decanoyl-ACP + H+ + NADPH <-> 13-methyl-3-hydroxy-tetra-decanoyl-ACP + NADP+  (cytosol)
   Genes: ACINIS123_RS18975 or ACINIS123_RS22295 or ACINIS123_RS18910 or ACINIS123_RS18245 or ACINIS123_RS21405
   MetaNetX MNXR27675

29. 13-methyl-3-hydroxy-tetra-decanoyl-ACP hydro-lyase, EC 4.2.1.59
   13-methyl-3-hydroxy-tetra-decanoyl-ACP -> 13-methyl-trans-tetra-dec-2-enoyl-ACP + H2O  (cytosol)
   MetaNetX MNXR27676

30. 13-methyl-trans-tetra-dec-2-enoyl-ACPNAD+ oxidoreductase (A-specific), EC 1.3.1.9
   13-methyl-trans-tetra-dec-2-enoyl-ACP + H+ + NADH -> 13-methyl-tetra-decanoyl-ACP + NAD+  (cytosol)
   Genes: ACINIS123_RS08100
   MetaNetX MNXR27717

31. 13-methyl-tetra-decanoyl-ACPmalonyl-[acyl-carrier-protein] C-acyltransferase (decarboxylating), EC 2.3.1.41
   13-methyl-tetra-decanoyl-ACP + H+ + Malonyl-[acyl-carrier protein] -> 15-methyl-3-oxo-hexa-decanoyl-ACP + acyl carrier protein + CO2  (cytosol)
   Genes: ACINIS123_RS12025 and unknown gene
   MetaNetX MNXR47566

32. 15-methyl-3-oxo-hexa-decanoyl-ACPNADP+ oxidoreductase, EC 1.1.1.100
   15-methyl-3-oxo-hexa-decanoyl-ACP + H+ + NADPH <-> 15-methyl-3-hydroxy-hexa-decanoyl-ACP + NADP+  (cytosol)
   Genes: ACINIS123_RS21405 or ACINIS123_RS18245 or ACINIS123_RS22295 or ACINIS123_RS18910 or ACINIS123_RS18975
   MetaNetX MNXR27679

33. 15-methyl-3-hydroxy-hexa-decanoyl-ACP hydro-lyase, EC 4.2.1.59
   15-methyl-3-hydroxy-hexa-decanoyl-ACP -> 15-methyl-trans-hexa-dec-2-enoyl-ACP + H2O  (cytosol)
   MetaNetX MNXR27680

34. 15-methyl-trans-hexa-dec-2-enoyl-ACPNAD+ oxidoreductase (A-specific), EC 1.3.1.9
   15-methyl-trans-hexa-dec-2-enoyl-ACP + H+ + NADH -> 15-methyl-hexa-decanoyl-ACP + NAD+  (cytosol)
   Genes: ACINIS123_RS08100
   MetaNetX MNXR27718

35. 12-methyl-tridecanoyl-ACPmalonyl-[acyl-carrier-protein] C-acyltransferase (decarboxylating), EC 2.3.1.41
   12-methyl-tridecanoyl-ACP + H+ + Malonyl-[acyl-carrier protein] -> 14-methyl-3-oxo-pentadecanoyl-ACP + acyl carrier protein + CO2  (cytosol)
   Genes: ACINIS123_RS12025 and unknown gene
   MetaNetX MNXR47573

36. 14-methyl-3-oxo-pentadecanoyl-ACPNADP+ oxidoreductase, EC 1.1.1.100
   14-methyl-3-oxo-pentadecanoyl-ACP + H+ + NADPH <-> 14-methyl-3-hydroxy-pentadecanoyl-ACP + NADP+  (cytosol)
   Genes: ACINIS123_RS18245 or ACINIS123_RS21405 or ACINIS123_RS18910 or ACINIS123_RS22295 or ACINIS123_RS18975
   MetaNetX MNXR27704

37. 3-oxoacyl-[acyl-carrier-protein] synthase (n-C18:0), EC 2.3.1.41
   H+ + Malonyl-[acyl-carrier protein] + Palmitoyl-ACP (n-C16:0ACP) -> 3-Oxooctadecanoyl-[acyl-carrier protein] + acyl carrier protein + CO2  (cytosol)
   Genes: unknown gene and ACINIS123_RS12025
   MetaNetX MNXR79893

38. 3-oxoacyl-[acyl-carrier-protein] reductase (n-C18:0), EC 1.1.1.100
   3-Oxooctadecanoyl-[acyl-carrier protein] + H+ + NADPH <-> (R)-3-Hydroxyoctadecanoyl-[acyl-carrier protein] + NADP+  (cytosol)
   Genes: ACINIS123_RS18975 or ACINIS123_RS22295 or ACINIS123_RS18910 or ACINIS123_RS18245 or ACINIS123_RS21405
   MetaNetX MNXR27735

39. 3-hydroxyacyl-[acyl-carrier-protein] dehydratase (n-C18:0), EC 4.2.1.59
   (R)-3-Hydroxyoctadecanoyl-[acyl-carrier protein] -> H2O + trans-octadec-2-enoyl-[acyl-carrier protein]  (cytosol)
   MetaNetX MNXR27736

40. enoyl-[acyl-carrier-protein] reductase (NADH) (n-C18:0), EC 1.3.1.9
   H+ + NADH + trans-octadec-2-enoyl-[acyl-carrier protein] -> NAD+ + Octadecanoyl-ACP (n-C18:0ACP)  (cytosol)
   Genes: ACINIS123_RS08100
   MetaNetX MNXR27738

41. 2-methylpropionyl-ACPmalonyl-[acyl-carrier-protein] C-acyltransferase (decarboxylating), EC 2.3.1.41
   2-methylpropionyl-ACP,isobutyryl-ACP + H+ + Malonyl-[acyl-carrier protein] -> 4-methyl-3-oxo-pentanoyl-ACP + acyl carrier protein + CO2  (cytosol)
   Genes: ACINIS123_RS12025 and unknown gene
   MetaNetX MNXR47568

42. 4-methyl-3-oxo-pentanoyl-ACPNADP+ oxidoreductase, EC 1.1.1.100
   4-methyl-3-oxo-pentanoyl-ACP + H+ + NADPH <-> 4-methyl-3-hydroxy-pentanoyl-ACP + NADP+  (cytosol)
   Genes: ACINIS123_RS21405 or ACINIS123_RS18245 or ACINIS123_RS18975 or ACINIS123_RS18910 or ACINIS123_RS22295
   MetaNetX MNXR27684

43. 3-methylbutanoyl-ACPmalonyl-[acyl-carrier-protein] C-acyltransferase (decarboxylating), EC 2.3.1.41
   3-methylbutanoyl-ACP,isovaleryl-ACP + H+ + Malonyl-[acyl-carrier protein] -> 5-methyl-3-oxo-hexanoyl-ACP + acyl carrier protein + CO2  (cytosol)
   Genes: unknown gene and ACINIS123_RS12025
   MetaNetX MNXR47561

44. 5-methyl-3-oxo-hexanoyl-ACPNADP+ oxidoreductase, EC 1.1.1.100
   5-methyl-3-oxo-hexanoyl-ACP + H+ + NADPH <-> 5-methyl-3-hydroxy-hexanoyl-ACP + NADP+  (cytosol)
   Genes: ACINIS123_RS21405 or ACINIS123_RS18245 or ACINIS123_RS18975 or ACINIS123_RS18910 or ACINIS123_RS22295
   MetaNetX MNXR27659

45. 5-methyl-3-hydroxy-hexanoyl-ACP hydro-lyase, EC 4.2.1.59
   5-methyl-3-hydroxy-hexanoyl-ACP -> 5-methyl-trans-hex-2-enoyl-ACP + H2O  (cytosol)
   MetaNetX MNXR27660

46. 5-methyl-trans-hex-2-enoyl-ACPNAD+ oxidoreductase (A-specific), EC 1.3.1.9
   5-methyl-trans-hex-2-enoyl-ACP + H+ + NADH -> 5-methyl-hexanoyl-ACP + NAD+  (cytosol)
   Genes: ACINIS123_RS08100
   MetaNetX MNXR27713

47. 5-methyl-hexanoyl-ACPmalonyl-[acyl-carrier-protein] C-acyltransferase (decarboxylating), EC 2.3.1.41
   5-methyl-hexanoyl-ACP + H+ + Malonyl-[acyl-carrier protein] -> 7-methyl-3-oxo-octanoyl-ACP + acyl carrier protein + CO2  (cytosol)
   Genes: unknown gene and ACINIS123_RS12025
   MetaNetX MNXR47562

48. 7-methyl-3-oxo-octanoyl-ACPNADP+ oxidoreductase, EC 1.1.1.100
   7-methyl-3-oxo-octanoyl-ACP + H+ + NADPH <-> 7-methyl-3-hydroxy-octanoyl-ACP + NADP+  (cytosol)
   Genes: ACINIS123_RS18975 or ACINIS123_RS18910 or ACINIS123_RS22295 or ACINIS123_RS18245 or ACINIS123_RS21405
   MetaNetX MNXR27663

49. 7-methyl-3-hydroxy-octanoyl-ACP hydro-lyase, EC 4.2.1.59
   7-methyl-3-hydroxy-octanoyl-ACP -> 7-methyl-trans-oct-2-enoyl-ACP + H2O  (cytosol)
   MetaNetX MNXR27664

50. 7-methyl-trans-oct-2-enoyl-ACPNAD+ oxidoreductase (A-specific), EC 1.3.1.9
   7-methyl-trans-oct-2-enoyl-ACP + H+ + NADH -> 7-methyl-octanoyl-ACP + NAD+  (cytosol)
   Genes: ACINIS123_RS08100
   MetaNetX MNXR27714

51. 7-methyl-octanoyl-ACPmalonyl-[acyl-carrier-protein] C-acyltransferase (decarboxylating), EC 2.3.1.41
   7-methyl-octanoyl-ACP + H+ + Malonyl-[acyl-carrier protein] -> 9-methyl-3-oxo-decanoyl-ACP + acyl carrier protein + CO2  (cytosol)
   Genes: ACINIS123_RS12025 and unknown gene
   MetaNetX MNXR47563

52. 9-methyl-3-oxo-decanoyl-ACPNADP+ oxidoreductase, EC 1.1.1.100
   9-methyl-3-oxo-decanoyl-ACP + H+ + NADPH <-> 9-methyl-3-hydroxy-decanoyl-ACP + NADP+  (cytosol)
   Genes: ACINIS123_RS18910 or ACINIS123_RS22295 or ACINIS123_RS18975 or ACINIS123_RS21405 or ACINIS123_RS18245
   MetaNetX MNXR27667

53. 9-methyl-3-hydroxy-decanoyl-ACP hydro-lyase, EC 4.2.1.59
   9-methyl-3-hydroxy-decanoyl-ACP -> 9-methyl-trans-dec-2-enoyl-ACP + H2O  (cytosol)
   MetaNetX MNXR27668

54. 9-methyl-trans-dec-2-enoyl-ACPNAD+ oxidoreductase (A-specific), EC 1.3.1.9
   9-methyl-trans-dec-2-enoyl-ACP + H+ + NADH -> 9-methyl-decanoyl-ACP + NAD+  (cytosol)
   Genes: ACINIS123_RS08100
   MetaNetX MNXR27715

55. 9-methyl-decanoyl-ACPmalonyl-[acyl-carrier-protein] C-acyltransferase (decarboxylating), EC 2.3.1.41
   9-methyl-decanoyl-ACP + H+ + Malonyl-[acyl-carrier protein] -> 11-methyl-3-oxo-dodecanoyl-ACP + acyl carrier protein + CO2  (cytosol)
   Genes: ACINIS123_RS12025 and unknown gene
   MetaNetX MNXR47564

56. 11-methyl-3-oxo-dodecanoyl-ACPNADP+ oxidoreductase, EC 1.1.1.100
   11-methyl-3-oxo-dodecanoyl-ACP + H+ + NADPH <-> 11-methyl-3-hydroxy-dodecanoyl-ACP + NADP+  (cytosol)
   Genes: ACINIS123_RS18245 or ACINIS123_RS21405 or ACINIS123_RS18975 or ACINIS123_RS18910 or ACINIS123_RS22295
   MetaNetX MNXR27671

57. 11-methyl-3-hydroxy-dodecanoyl-ACP hydro-lyase, EC 4.2.1.59
   11-methyl-3-hydroxy-dodecanoyl-ACP -> 11-methyl-trans-dodec-2-enoyl-ACP + H2O  (cytosol)
   MetaNetX MNXR27672

58. 11-methyl-trans-dodec-2-enoyl-ACPNAD+ oxidoreductase (A-specific), EC 1.3.1.9
   11-methyl-trans-dodec-2-enoyl-ACP + H+ + NADH -> 11-methyl-dodecanoyl-ACP + NAD+  (cytosol)
   Genes: ACINIS123_RS08100
   MetaNetX MNXR27716

59. 4-methyl-3-oxo-hexanoyl-ACPmalonyl-[acyl-carrier-protein] C-acyltransferase (decarboxylating), EC 2.3.1.41
   2-methylbutanoyl-ACP,2-methylbutyryl-ACP + H+ + Malonyl-[acyl-carrier protein] -> 4-methyl-3-oxo-hexanoyl-ACP + acyl carrier protein + CO2  (cytosol)
   Genes: ACINIS123_RS12025 and unknown gene
   MetaNetX MNXR47554

60. 4-methyl-3-oxo-hexanoyl-ACPNADP+ oxidoreductase, EC 1.1.1.100
   4-methyl-3-oxo-hexanoyl-ACP + H+ + NADPH <-> 4-methyl-3-hydroxy-hexanoyl-ACP + NADP+  (cytosol)
   Genes: ACINIS123_RS18910 or ACINIS123_RS22295 or ACINIS123_RS18975 or ACINIS123_RS18245 or ACINIS123_RS21405
   MetaNetX MNXR27634

61. 4-methyl-3-hydroxy-hexanoyl-ACP hydro-lyase, EC 4.2.1.59
   4-methyl-3-hydroxy-hexanoyl-ACP -> 4-methyl-trans-hex-2-enoyl-ACP + H2O  (cytosol)
   MetaNetX MNXR27635

62. 4-methyl-trans-hex-2-enoyl-ACPNAD+ oxidoreductase (A-specific), EC 1.3.1.9
   4-methyl-trans-hex-2-enoyl-ACP + H+ + NADH -> 4-methyl-hexanoyl-ACP + NAD+  (cytosol)
   Genes: ACINIS123_RS08100
   MetaNetX MNXR27707

63. 4-methyl-hexanoyl-ACPmalonyl-[acyl-carrier-protein] C-acyltransferase (decarboxylating), EC 2.3.1.41
   4-methyl-hexanoyl-ACP + H+ + Malonyl-[acyl-carrier protein] -> 6-methyl-3-oxo-octanoyl-ACP + acyl carrier protein + CO2  (cytosol)
   Genes: unknown gene and ACINIS123_RS12025
   MetaNetX MNXR47555

64. 6-methyl-3-oxo-octanoyl-ACPNADP+ oxidoreductase, EC 1.1.1.100
   6-methyl-3-oxo-octanoyl-ACP + H+ + NADPH <-> 6-methyl-3-hydroxy-octanoyl-ACP + NADP+  (cytosol)
   Genes: ACINIS123_RS18245 or ACINIS123_RS21405 or ACINIS123_RS18975 or ACINIS123_RS18910 or ACINIS123_RS22295
   MetaNetX MNXR27638

65. 6-methyl-3-hydroxy-octanoyl-ACP hydro-lyase, EC 4.2.1.59
   6-methyl-3-hydroxy-octanoyl-ACP -> 6-methyl-trans-oct-2-enoyl-ACP + H2O  (cytosol)
   MetaNetX MNXR27639

66. 6-methyl-trans-oct-2-enoyl-ACPNAD+ oxidoreductase (A-specific), EC 1.3.1.9
   6-methyl-trans-oct-2-enoyl-ACP + H+ + NADH -> 6-methyl-octanoyl-ACP + NAD+  (cytosol)
   Genes: ACINIS123_RS08100
   MetaNetX MNXR27708

67. 6-methyl-octanoyl-ACPmalonyl-[acyl-carrier-protein] C-acyltransferase (decarboxylating), EC 2.3.1.41
   6-methyl-octanoyl-ACP + H+ + Malonyl-[acyl-carrier protein] -> 8-methyl-3-oxo-decanoyl-ACP + acyl carrier protein + CO2  (cytosol)
   Genes: ACINIS123_RS12025 and unknown gene
   MetaNetX MNXR47556

68. 8-methyl-3-oxo-decanoyl-ACPNADP+ oxidoreductase, EC 1.1.1.100
   8-methyl-3-oxo-decanoyl-ACP + H+ + NADPH <-> 8-methyl-3-hydroxy-decanoyl-ACP + NADP+  (cytosol)
   Genes: ACINIS123_RS18910 or ACINIS123_RS22295 or ACINIS123_RS18975 or ACINIS123_RS18245 or ACINIS123_RS21405
   MetaNetX MNXR27642

69. 8-methyl-3-hydroxy-decanoyl-ACP hydro-lyase, EC 4.2.1.59
   8-methyl-3-hydroxy-decanoyl-ACP -> 8-methyl-trans-dec-2-enoyl-ACP + H2O  (cytosol)
   MetaNetX MNXR27643

70. 8-methyl-trans-dec-2-enoyl-ACPNAD+ oxidoreductase (A-specific), EC 1.3.1.9
   8-methyl-trans-dec-2-enoyl-ACP + H+ + NADH -> 8-methyl-decanoyl-ACP + NAD+  (cytosol)
   Genes: ACINIS123_RS08100
   MetaNetX MNXR27709

71. 8-methyl-decanoyl-ACPmalonyl-[acyl-carrier-protein] C-acyltransferase (decarboxylating), EC 2.3.1.41
   8-methyl-decanoyl-ACP + H+ + Malonyl-[acyl-carrier protein] -> 10-methyl-3-oxo-dodecanoyl-ACP + acyl carrier protein + CO2  (cytosol)
   Genes: unknown gene and ACINIS123_RS12025
   MetaNetX MNXR47557

72. 10-methyl-3-oxo-dodecanoyl-ACPNADP+ oxidoreductase, EC 1.1.1.100
   10-methyl-3-oxo-dodecanoyl-ACP + H+ + NADPH <-> 10-methyl-3-hydroxy-dodecanoyl-ACP + NADP+  (cytosol)
   Genes: ACINIS123_RS22295 or ACINIS123_RS18910 or ACINIS123_RS18975 or ACINIS123_RS18245 or ACINIS123_RS21405
   MetaNetX MNXR27646

73. 10-methyl-3-hydroxy-dodecanoyl-ACP hydro-lyase, EC 4.2.1.59
   10-methyl-3-hydroxy-dodecanoyl-ACP -> 10-methyl-trans-dodec-2-enoyl-ACP + H2O  (cytosol)
   MetaNetX MNXR27647

74. 10-methyl-trans-dodec-2-enoyl-ACPNAD+ oxidoreductase (A-specific), EC 1.3.1.9
   10-methyl-trans-dodec-2-enoyl-ACP + H+ + NADH -> 10-methyl-dodecanoyl-ACP + NAD+  (cytosol)
   Genes: ACINIS123_RS08100
   MetaNetX MNXR27710

75. 4-methyl-pentanoyl-ACPmalonyl-[acyl-carrier-protein] C-acyltransferase (decarboxylating), EC 2.3.1.41
   4-methyl-pentanoyl-ACP + H+ + Malonyl-[acyl-carrier protein] -> 6-methyl-3-oxo-heptanoyl-ACP + acyl carrier protein + CO2  (cytosol)
   Genes: unknown gene and ACINIS123_RS12025
   MetaNetX MNXR47569

76. 6-methyl-3-oxo-heptanoyl-ACPNADP+ oxidoreductase, EC 1.1.1.100
   6-methyl-3-oxo-heptanoyl-ACP + H+ + NADPH <-> 6-methyl-3-hydroxy-heptanoyl-ACP + NADP+  (cytosol)
   Genes: ACINIS123_RS18975 or ACINIS123_RS22295 or ACINIS123_RS18910 or ACINIS123_RS21405 or ACINIS123_RS18245
   MetaNetX MNXR27688

77. 3-oxoacyl-[acyl-carrier-protein] synthase (n-C6:0), EC 2.3.1.41
   Butyryl-ACP (n-C4:0ACP) + H+ + Malonyl-[acyl-carrier protein] -> 3-Oxohexanoyl-[acyl-carrier protein] + acyl carrier protein + CO2  (cytosol)
   Genes: (unknown gene and ACINIS123_RS12025) or (ACINIS123_RS18450 or ACINIS123_RS19605)
   MetaNetX MNXR81385

78. 3-oxoacyl-[acyl-carrier-protein] reductase (n-C6:0), EC 1.1.1.100
   3-Oxohexanoyl-[acyl-carrier protein] + H+ + NADPH <-> (R)-3-Hydroxyhexanoyl-[acyl-carrier protein] + NADP+  (cytosol)
   Genes: ACINIS123_RS21405 or ACINIS123_RS18245 or ACINIS123_RS18975 or ACINIS123_RS18910 or ACINIS123_RS22295
   MetaNetX MNXR68190

79. 3-hydroxyacyl-[acyl-carrier-protein] dehydratase (n-C6:0), EC 4.2.1.59
   (R)-3-Hydroxyhexanoyl-[acyl-carrier protein] -> H2O + trans-Hex-2-enoyl-[acyl-carrier protein]  (cytosol)
   MetaNetX MNXR68177

80. enoyl-[acyl-carrier-protein] reductase (NADH) (n-C6:0), EC 1.3.1.9
   H+ + NADH + trans-Hex-2-enoyl-[acyl-carrier protein] -> Hexanoyl-ACP (n-C6:0ACP) + NAD+  (cytosol)
   Genes: ACINIS123_RS08100
   MetaNetX MNXR68780

81. 3-oxoacyl-[acyl-carrier-protein] synthase (n-C8:0), EC 2.3.1.41
   H+ + Hexanoyl-ACP (n-C6:0ACP) + Malonyl-[acyl-carrier protein] -> 3-Oxooctanoyl-[acyl-carrier protein] + acyl carrier protein + CO2  (cytosol)
   Genes: (ACINIS123_RS12025 and unknown gene) or (ACINIS123_RS19605 or ACINIS123_RS18450)
   MetaNetX MNXR81386

82. 3-oxoacyl-[acyl-carrier-protein] reductase (n-C8:0), EC 1.1.1.100
   3-Oxooctanoyl-[acyl-carrier protein] + H+ + NADPH <-> (R)-3-Hydroxyoctanoyl-[acyl-carrier protein] + NADP+  (cytosol)
   Genes: ACINIS123_RS21405 or ACINIS123_RS18245 or ACINIS123_RS18975 or ACINIS123_RS22295 or ACINIS123_RS18910
   MetaNetX MNXR68191

83. 3-hydroxyacyl-[acyl-carrier-protein] dehydratase (n-C8:0), EC 4.2.1.59
   (R)-3-Hydroxyoctanoyl-[acyl-carrier protein] -> H2O + trans-Oct-2-enoyl-[acyl-carrier protein]  (cytosol)
   MetaNetX MNXR68178

84. enoyl-[acyl-carrier-protein] reductase (NADH) (n-C8:0), EC 1.3.1.9
   H+ + NADH + trans-Oct-2-enoyl-[acyl-carrier protein] -> NAD+ + Octanoyl-ACP (n-C8:0ACP)  (cytosol)
   Genes: ACINIS123_RS08100
   MetaNetX MNXR68782

85. 6-methyl-heptanoyl-ACPmalonyl-[acyl-carrier-protein] C-acyltransferase (decarboxylating), EC 2.3.1.41
   6-methyl-heptanoyl-ACP + H+ + Malonyl-[acyl-carrier protein] -> 8-methyl-3-oxo-nonanoyl-ACP + acyl carrier protein + CO2  (cytosol)
   Genes: ACINIS123_RS12025 and unknown gene
   MetaNetX MNXR47570

86. 8-methyl-3-oxo-nonanoyl-ACPNADP+ oxidoreductase, EC 1.1.1.100
   8-methyl-3-oxo-nonanoyl-ACP + H+ + NADPH <-> 8-methyl-3-hydroxy-nonanoyl-ACP + NADP+  (cytosol)
   Genes: ACINIS123_RS18245 or ACINIS123_RS21405 or ACINIS123_RS18975 or ACINIS123_RS18910 or ACINIS123_RS22295
   MetaNetX MNXR27692

87. 8-methyl-nonanoyl-ACPmalonyl-[acyl-carrier-protein] C-acyltransferase (decarboxylating), EC 2.3.1.41
   8-methyl-nonanoyl-ACP + H+ + Malonyl-[acyl-carrier protein] -> 10-methyl-3-oxo-undecanoyl-ACP + acyl carrier protein + CO2  (cytosol)
   Genes: ACINIS123_RS12025 and unknown gene
   MetaNetX MNXR47571

88. 10-methyl-3-oxo-undecanoyl-ACPNADP+ oxidoreductase, EC 1.1.1.100
   10-methyl-3-oxo-undecanoyl-ACP + H+ + NADPH <-> 10-methyl-3-hydroxy-undecanoyl-ACP + NADP+  (cytosol)
   Genes: ACINIS123_RS18245 or ACINIS123_RS21405 or ACINIS123_RS18910 or ACINIS123_RS22295 or ACINIS123_RS18975
   MetaNetX MNXR27696

89. beta-ketoacyl-ACP synthase, EC 2.3.1.41
   Acetyl-ACP + H+ + Malonyl-[acyl-carrier protein] -> acyl carrier protein + Acetoacetyl-ACP + CO2  (cytosol)
   Genes: (unknown gene and ACINIS123_RS12025) or (ACINIS123_RS18450 or ACINIS123_RS19605)
   MetaNetX MNXR83172

90. 3-oxoacyl-[acyl-carrier-protein] reductase (n-C4:0), EC 1.1.1.100
   Acetoacetyl-ACP + H+ + NADPH <-> (3R)-3-Hydroxyacyl-[acyl-carrier protein] + NADP+  (cytosol)
   Genes: ACINIS123_RS22295 or ACINIS123_RS18910 or ACINIS123_RS18975 or ACINIS123_RS21405 or ACINIS123_RS18245
   MetaNetX MNXR74285

91. 3-hydroxyacyl-[acyl-carrier-protein] dehydratase (n-C4:0), EC 4.2.1.59
   (3R)-3-Hydroxyacyl-[acyl-carrier protein] -> But-2-enoyl-[acyl-carrier protein] + H2O  (cytosol)
   MetaNetX MNXR71008

92. enoyl-[acyl-carrier-protein] reductase (NADH) (n-C4:0), EC 1.3.1.9
   But-2-enoyl-[acyl-carrier protein] + H+ + NADH -> Butyryl-ACP (n-C4:0ACP) + NAD+  (cytosol)
   Genes: ACINIS123_RS08100

93. 12-methyl-trans-tridec-2-enoyl-ACPNAD+ oxidoreductase (A-specific), EC 1.3.1.9
   12-methyl-trans-tridec-2-enoyl-ACP + H+ + NADH -> 12-methyl-tridecanoyl-ACP + NAD+  (cytosol)
   Genes: ACINIS123_RS08100
   MetaNetX MNXR27723

94. 14-methyl-trans-pentadec-2-enoyl-ACPNAD+ oxidoreductase (A-specific), EC 1.3.1.9
   14-methyl-trans-pentadec-2-enoyl-ACP + H+ + NADH -> 14-methyl-pentadecanoyl-ACP + NAD+  (cytosol)
   Genes: ACINIS123_RS08100
   MetaNetX MNXR27724

95. enoyl-[acyl-carrier-protein] reductase (NADH) (n-C16:0), EC 1.3.1.9
   H+ + NADH + trans-Hexadec-2-enoyl-[acyl-carrier protein] -> NAD+ + Palmitoyl-ACP (n-C16:0ACP)  (cytosol)
   Genes: ACINIS123_RS08100
   MetaNetX MNXR74372

96. 4-methyl-trans-pent-2-enoyl-ACPNAD+ oxidoreductase (A-specific), EC 1.3.1.9
   4-methyl-trans-pent-2-enoyl-ACP + H+ + NADH -> 4-methyl-pentanoyl-ACP + NAD+  (cytosol)
   Genes: ACINIS123_RS08100
   MetaNetX MNXR27719

97. 6-methyl-trans-hept-2-enoyl-ACPNAD+ oxidoreductase (A-specific), EC 1.3.1.9
   6-methyl-trans-hept-2-enoyl-ACP + H+ + NADH -> 6-methyl-heptanoyl-ACP + NAD+  (cytosol)
   Genes: ACINIS123_RS08100
   MetaNetX MNXR27720

98. 8-methyl-trans-non-2-enoyl-ACPNAD+ oxidoreductase (A-specific), EC 1.3.1.9
   8-methyl-trans-non-2-enoyl-ACP + H+ + NADH -> 8-methyl-nonanoyl-ACP + NAD+  (cytosol)
   Genes: ACINIS123_RS08100
   MetaNetX MNXR27721

99. 3-hydroxyacyl-CoA dehydratase (3-hydroxyisobutyryl-CoA), EC 4.2.1.17
   2-Methylprop-2-enoyl-CoA + H2O -> (S)-3-Hydroxyisobutyryl-CoA  (cytosol)
   Genes: ACINIS123_RS08450 or ACINIS123_RS17020 or ACINIS123_RS19710 or ACINIS123_RS20690 or ACINIS123_RS09615 or ACINIS123_RS18845
   MetaNetX MNXR32870

100. 2-Methylprop-2-enoyl-CoA (2-Methylbut-2-enoyl-CoA), EC 4.2.1.17
   2-methylcrotonoyl-CoA(4-) + H2O <-> (2S,3S)-3-hydroxy-2-methylbutanoyl-CoA(4-)  (cytosol)
   Genes: (ACINIS123_RS17020 or ACINIS123_RS08450 or ACINIS123_RS19710 or ACINIS123_RS09615 or ACINIS123_RS20690 or ACINIS123_RS18845) or ACINIS123_RS13475
   MetaNetX MNXR1873

101. 3-hydroxyacyl-CoA dehydrogenase (2-Methylacetoacetyl-CoA), EC 1.1.1.35
   (2S,3S)-3-hydroxy-2-methylbutanoyl-CoA(4-) + NAD+ <-> 2-methylacetoacetyl-CoA(4-) + H+ + NADH  (cytosol)
   Genes: ACINIS123_RS13475 and (ACINIS123_RS22765 or ACINIS123_RS17045 or ACINIS123_RS16390 or ACINIS123_RS20690 or ACINIS123_RS13475)
   MetaNetX MNXR2909

102. Fatty-Acid- Coenzyme A Ligase (Tetradecanoate), EC 6.2.1.3
   ATP + CoA + tetradecanoate (n-C14:0) -> AMP + Diphosphate + Tetradecanoyl-CoA (n-C14:0CoA)  (cytosol)
   Genes: ACINIS123_RS20220

103. C160 Fatty Acid Activation, EC 6.2.1.3
   ATP + CoA + Hexadecanoate (n-C16:0) -> AMP + Palmitoyl-CoA (n-C16:0CoA) + Diphosphate  (cytosol)
   Genes: ACINIS123_RS20220

104. Fatty-Acid- Coenzyme A Ligase (Hexadecenoate)
   ATP + CoA + Hexadecenoate (n-C16:1) <-> AMP + Hexadecenoyl-CoA (n-C16:1CoA) + Diphosphate  (cytosol)
   Genes: ACINIS123_RS20220
   MetaNetX MNXR99156

105. C180 Fatty Acid Activation, EC 6.2.1.3
   ATP + CoA + octadecanoate (n-C18:0) -> AMP + Diphosphate + Stearoyl-CoA (n-C18:0CoA)  (cytosol)
   Genes: ACINIS123_RS20220

106. C181 Fatty Acid Activation, EC 6.2.1.3
   ATP + CoA + octadecenoate (n-C18:1) -> AMP + Octadecenoyl-CoA (n-C18:1CoA) + Diphosphate  (cytosol)
   Genes: ACINIS123_RS20220

107. fatty-acid--CoA ligase (ANTEISO15), EC 6.2.1.3
   ATP + CoA + Fatty acid (Anteiso-C15:0) <-> fa4coa,Anteiso-C15:0 CoA Anteisopentadecanoyl-CoA + AMP + Diphosphate  (cytosol)
   Genes: ACINIS123_RS20220
   MetaNetX MNXR27602

108. fatty-acid--CoA ligase (ANTEISO17), EC 6.2.1.3
   ATP + CoA + Fatty acid (Anteiso-C17:0) <-> fa12coa,Anteiso-C17:0 CoA Anteisoheptadecanoyl-CoA + AMP + Diphosphate  (cytosol)
   Genes: ACINIS123_RS20220
   MetaNetX MNXR27605

109. fatty-acid--CoA ligase (ISO14), EC 6.2.1.3
   ATP + CoA + Fatty acid (Iso-C14:0) <-> AMP + fa1coa,Iso-C14:0 CoA Isotetradecanoyl-CoA + Diphosphate  (cytosol)
   Genes: ACINIS123_RS20220
   MetaNetX MNXR27601

110. fatty-acid--CoA ligase (ISO15), EC 6.2.1.3
   ATP + CoA + Fatty acid (Iso-C15:0) <-> AMP + fa3coa,Iso-C15:0 CoA Isopentadecanoyl-CoA + Diphosphate  (cytosol)
   Genes: ACINIS123_RS20220
   MetaNetX MNXR27603

111. fatty-acid--CoA ligase (ISO16), EC 6.2.1.3
   ATP + CoA + Fatty acid (iso-C16:0) <-> AMP + fa6coa,Iso-C16:0 CoA Isohexadecanoyl-CoA + Diphosphate  (cytosol)
   Genes: ACINIS123_RS20220
   MetaNetX MNXR27604

112. fatty-acid--CoA ligase (ISO17), EC 6.2.1.3
   ATP + CoA + Fatty acid (Iso-C17:0) <-> AMP + fa11coa, Iso-C17:0 CoA Isoheptadecanoyl-CoA + Diphosphate  (cytosol)
   Genes: ACINIS123_RS20220
   MetaNetX MNXR27606

113. 3-hydroxyacyl-CoA dehydrogenase (acetoacetyl-CoA), EC 1.1.1.35
   Acetoacetyl-CoA + H+ + NADH <-> (S)-3-hydroxybutanoyl-CoA(4-) + NAD+  (cytosol)
   Genes: (ACINIS123_RS13475 or ACINIS123_RS20690 or ACINIS123_RS16390 or ACINIS123_RS17045 or ACINIS123_RS22765) and ACINIS123_RS13475
   MetaNetX MNXR2899

114. 3-hydroxyacyl-CoA dehydratase (3-hydroxybutanoyl-CoA), EC 4.2.1.17
   (S)-3-hydroxybutanoyl-CoA(4-) <-> crotonoyl-CoA(4-) + H2O  (cytosol)
   Genes: ACINIS123_RS18845 or ACINIS123_RS20690 or ACINIS123_RS09615 or ACINIS123_RS19710 or ACINIS123_RS08450 or ACINIS123_RS17020
   MetaNetX MNXR1863

115. 3-hydroxyacyl-CoA dehydrogenase (3-oxohexanoyl-CoA), EC 1.1.1.35
   3-Oxohexanoyl-CoA + H+ + NADH <-> (S)-3-Hydroxyhexanoyl-CoA + NAD+  (cytosol)
   Genes: ACINIS123_RS13475 and (ACINIS123_RS20690 or ACINIS123_RS13475 or ACINIS123_RS22765 or ACINIS123_RS17045 or ACINIS123_RS16390)
   MetaNetX MNXR2901

116. 3-hydroxyacyl-CoA dehydrogenase (3-oxooctanoyl-CoA), EC 1.1.1.35
   3-Oxooctanoyl-CoA + H+ + NADH <-> (S)-3-Hydroxyoctanoyl-CoA + NAD+  (cytosol)
   Genes: ACINIS123_RS13475 and (ACINIS123_RS22765 or ACINIS123_RS16390 or ACINIS123_RS17045 or ACINIS123_RS20690 or ACINIS123_RS13475)
   MetaNetX MNXR2902

117. 3-hydroxyacyl-CoA dehydratase (3-hydroxyoctanoyl-CoA), EC 4.2.1.17
   (S)-3-Hydroxyoctanoyl-CoA <-> H2O + trans-Oct-2-enoyl-CoA  (cytosol)
   Genes: ACINIS123_RS08450 or ACINIS123_RS17020 or ACINIS123_RS19710 or ACINIS123_RS09615 or ACINIS123_RS20690 or ACINIS123_RS18845
   MetaNetX MNXR1867

118. acyl-CoA dehydrogenase (octanoyl-CoA), reversed, EC 1.3.8.7, 1.3.8.8
   H+ + NADH + trans-Oct-2-enoyl-CoA -> NAD+ + Octanoyl-CoA (n-C8:0CoA)  (cytosol)
   Genes: ACINIS123_RS14245 or ACINIS123_RS14015 or ACINIS123_RS21470 or ACINIS123_RS23385
   MetaNetX MNXR415

119. 3-hydroxyacyl-CoA dehydrogenase (3-oxodecanoyl-CoA), EC 1.1.1.35
   3-Oxodecanoyl-CoA + H+ + NADH <-> (S)-3-Hydroxydecanoyl-CoA + NAD+  (cytosol)
   Genes: (ACINIS123_RS13475 or ACINIS123_RS20690 or ACINIS123_RS17045 or ACINIS123_RS16390 or ACINIS123_RS22765) and ACINIS123_RS13475
   MetaNetX MNXR2903

120. 3-hydroxyacyl-CoA dehydratase (3-hydroxydecanoyl-CoA), EC 4.2.1.17
   (S)-3-Hydroxydecanoyl-CoA <-> trans-Dec-2-enoyl-CoA + H2O  (cytosol)
   Genes: ACINIS123_RS19710 or ACINIS123_RS08450 or ACINIS123_RS17020 or ACINIS123_RS18845 or ACINIS123_RS09615 or ACINIS123_RS20690
   MetaNetX MNXR1868

121. acyl-CoA dehydrogenase (decanoyl-CoA), reversed, EC 1.3.8.7, 1.3.8.8
   trans-Dec-2-enoyl-CoA + H+ + NADH -> Decanoyl-CoA (n-C10:0CoA) + NAD+  (cytosol)
   Genes: ACINIS123_RS14015 or ACINIS123_RS14245 or ACINIS123_RS21470 or ACINIS123_RS23385
   MetaNetX MNXR417

122. 3-hydroxyacyl-CoA dehydrogenase (3-oxododecanoyl-CoA), EC 1.1.1.35
   3-Oxododecanoyl-CoA + H+ + NADH <-> (S)-3-Hydroxydodecanoyl-CoA + NAD+  (cytosol)
   Genes: (ACINIS123_RS16390 or ACINIS123_RS17045 or ACINIS123_RS22765 or ACINIS123_RS13475 or ACINIS123_RS20690) and ACINIS123_RS13475
   MetaNetX MNXR2904

123. 3-hydroxyacyl-CoA dehydratase (3-hydroxydodecanoyl-CoA), EC 4.2.1.17
   (S)-3-Hydroxydodecanoyl-CoA <-> trans-Dodec-2-enoyl-CoA + H2O  (cytosol)
   Genes: ACINIS123_RS18845 or ACINIS123_RS20690 or ACINIS123_RS09615 or ACINIS123_RS19710 or ACINIS123_RS17020 or ACINIS123_RS08450
   MetaNetX MNXR1869

124. acyl-CoA dehydrogenase (dodecanoyl-CoA), reversed, EC 1.3.8.7, 1.3.8.8
   trans-Dodec-2-enoyl-CoA + H+ + NADH -> Dodecanoyl-CoA (n-C12:0CoA) + NAD+  (cytosol)
   Genes: ACINIS123_RS14245 or ACINIS123_RS14015 or ACINIS123_RS21470 or ACINIS123_RS23385
   MetaNetX MNXR419

125. 3-hydroxyacyl-CoA dehydrogenase (3-oxotetradecanoyl-CoA), EC 1.1.1.35
   3-Oxotetradecanoyl-CoA + H+ + NADH <-> (S)-3-Hydroxytetradecanoyl-CoA + NAD+  (cytosol)
   Genes: (ACINIS123_RS13475 or ACINIS123_RS20690 or ACINIS123_RS17045 or ACINIS123_RS16390 or ACINIS123_RS22765) and ACINIS123_RS13475
   MetaNetX MNXR2905

126. 3-hydroxyacyl-CoA dehydratase (3-hydroxytetradecanoyl-CoA), EC 4.2.1.17
   (S)-3-Hydroxytetradecanoyl-CoA <-> H2O + trans-Tetradec-2-enoyl-CoA  (cytosol)
   Genes: ACINIS123_RS20690 or ACINIS123_RS09615 or ACINIS123_RS18845 or ACINIS123_RS17020 or ACINIS123_RS08450 or ACINIS123_RS19710
   MetaNetX MNXR1870

127. acyl-CoA dehydrogenase (tetradecanoyl-CoA), reversed, EC 1.3.8.7, 1.3.8.8
   H+ + NADH + trans-Tetradec-2-enoyl-CoA -> NAD+ + Tetradecanoyl-CoA (n-C14:0CoA)  (cytosol)
   Genes: ACINIS123_RS14015 or ACINIS123_RS14245 or ACINIS123_RS23385 or ACINIS123_RS21470
   MetaNetX MNXR421

128. 3-hydroxyacyl-CoA dehydrogenase (3-oxohexadecanoyl-CoA), EC 1.1.1.35
   3-oxopalmitoyl-CoA(4-) + H+ + NADH <-> (S)-3-Hydroxyhexadecanoyl-CoA + NAD+  (cytosol)
   Genes: (ACINIS123_RS20690 or ACINIS123_RS13475 or ACINIS123_RS22765 or ACINIS123_RS17045 or ACINIS123_RS16390) and ACINIS123_RS13475
   MetaNetX MNXR2906

129. 3-hydroxyacyl-CoA dehydratase (3-hydroxyhexadecanoyl-CoA), EC 4.2.1.17
   (S)-3-Hydroxyhexadecanoyl-CoA <-> H2O + trans-Hexadec-2-enoyl-CoA  (cytosol)
   Genes: ACINIS123_RS08450 or ACINIS123_RS17020 or ACINIS123_RS19710 or ACINIS123_RS20690 or ACINIS123_RS09615 or ACINIS123_RS18845
   MetaNetX MNXR1871

130. acyl-CoA dehydrogenase (hexadecanoyl-CoA), irreversible, EC 1.3.8.7, 1.3.8.8
   H+ + trans-Hexadec-2-enoyl-CoA + NADH -> NAD+ + Palmitoyl-CoA (n-C16:0CoA)  (cytosol)
   Genes: ACINIS123_RS23385 or ACINIS123_RS21470 or ACINIS123_RS14245 or ACINIS123_RS14015
   MetaNetX MNXR423

131. 3-hydroxyadipyl-CoA dehydrogenase (NADH), EC 1.1.1.35
   (3S)-3-Hydroxyadipyl-CoA + NAD+ -> H+ + NADH + 3-Oxoadipyl-CoA  (cytosol)
   Genes: ACINIS123_RS13475 and (ACINIS123_RS13475 or ACINIS123_RS20690 or ACINIS123_RS17045 or ACINIS123_RS16390 or ACINIS123_RS22765)
   MetaNetX MNXR60328

Genes: ACINIS123_RS21405, ACINIS123_RS18245, ACINIS123_RS18975, ACINIS123_RS18910, ACINIS123_RS22295, ACINIS123_RS12025, ACINIS123_RS19605, ACINIS123_RS18450, ACINIS123_RS14245, ACINIS123_RS14015, ACINIS123_RS21470, ACINIS123_RS23385, ACINIS123_RS08100, ACINIS123_RS18845, ACINIS123_RS20690, ACINIS123_RS09615, ACINIS123_RS19710, ACINIS123_RS08450, ACINIS123_RS17020, ACINIS123_RS13475, ACINIS123_RS20220, ACINIS123_RS16390, ACINIS123_RS17045, ACINIS123_RS22765